One subsystem of Path2Models BMID000000140876, a genome-scale metabolic model of Amycolatopsis mediterranei S699: 2 reactions and 3 genes.
The model assigns no subsystems; reactions are grouped by the KEGG pathway of their KEGG reaction, so a group may be only a fragment of its pathway. Arrows are two-way because the pipeline did not curate directions.

reaction | equation | compartment | EC | gene rule | PMID
3alpha,7alpha-dihydroxy-5beta-cholestanoyl-CoA 25-epimerase | (25R)-3alpha,7alpha-dihydroxy-5beta-cholestan-26-oyl-CoA(4-) <-> (25S)-3α,7α-dihydroxy-5β-cholestanoyl-CoA | intracellular | 5.1.99.4 | RAM_RS12500 or RAM_RS19280 or RAM_RS36200 | -
3alpha,7alpha,12alpha-trihydroxy-5beta-cholestan-26-oyl-CoA 25-epimerase | (25R)-3alpha,7alpha,12alpha-trihydroxy-5beta-cholestan-26-oyl-CoA(4-) <-> (25S)-3α,7α,12α-trihydroxy-5β-cholestanoyl-CoA | intracellular | 5.1.99.4 | RAM_RS12500 or RAM_RS19280 or RAM_RS36200 | -

Subsystem: Primary bile acid biosynthesis